Lactobacillus vini JP7.8.9 (Tjmoutinho/Lactobacillus): Terpenoid backbone biosynthesis
Organism: Liquorilactobacillus vini JP7.8.9
8 reactions and 12 genes.
The model file names no subsystems; reactions are grouped by the subsystem or pathway that their identifiers have in BiGG, VMH, KEGG or MetaCyc, so a group may be only a fragment of its pathway.

- ATP + 4--cytidine5-diphospho-2-C-methyl-D-erythritol <-> ADP + H+ + 2-phospho-4--cytidine5-diphospho-2-C-methyl-D-erythritol in the cytosol. ATP:4-(Cytidine 5'-diphospho)-2-C-methyl-D-erythritol 2-phosphotransferase (EC 2.7.1.148), encoded by 1133851_._3_._peg_._1038.
- ATP + Mevalonic acid <-> ADP + H+ + 5-phosphomevalonate in the cytosol. ATP:(R)-mevalonate 5-phosphotransferase (EC 2.7.1.36), encoded by (1133851_._3_._peg_._625 or 1133851_._3_._peg_._626) or 1133851_._3_._peg_._604.
- ATP + H+ + 5-phosphomevalonate <-> ADP + 5-diphosphomevalonate in the cytosol. ATP:(R)-5-phosphomevalonate phosphotransferase (EC 2.7.4.2), encoded by 1133851_._3_._peg_._630 or 1133851_._3_._peg_._631.
- ATP + 5-diphosphomevalonate -> ADP + Phosphate + CO2 + Isopentenyldiphosphate in the cytosol. ATP:(R)-5-diphosphomevalonate carboxy-lyase (adding ATP; isopentenyl-diphosphate-forming) (EC 4.1.1.33), encoded by 1133851_._3_._peg_._627 or 1133851_._3_._peg_._628 or 1133851_._3_._peg_._629.
- Isopentenyldiphosphate <-> DMAPP in the cytosol. Isopentenyl-diphosphate delta3-delta2-isomerase (EC 5.3.3.2), encoded by 1133851_._3_._peg_._632.
- Isopentenyldiphosphate + DMAPP <-> PPi + H+ + Geranyldiphosphate in the cytosol. Dimethylallyl-diphosphate:isopentenyl-diphosphate (EC 2.5.1.1), encoded by 1133851_._3_._peg_._1335.
- Isopentenyldiphosphate + Geranyldiphosphate <-> PPi + H+ + Farnesyldiphosphate in the cytosol. Geranyl-diphosphate:isopentenyl-diphosphate geranyltrans-transferase (EC 2.5.1.10), encoded by 1133851_._3_._peg_._1335 or 1133851_._3_._peg_._1335.
- 8 Isopentenyldiphosphate + Farnesyldiphosphate <-> 8 PPi + 8 H+ + Bactoprenyl diphosphate in the cytosol. Undecaprenyl diphosphate synthase (EC 2.5.1.31), encoded by 1133851_._3_._peg_._706.

Genes: 1133851_._3_._peg_._632, 1133851_._3_._peg_._1038, 1133851_._3_._peg_._627, 1133851_._3_._peg_._628, 1133851_._3_._peg_._629, 1133851_._3_._peg_._625, 1133851_._3_._peg_._626, 1133851_._3_._peg_._604, 1133851_._3_._peg_._1335, 1133851_._3_._peg_._630, 1133851_._3_._peg_._631, 1133851_._3_._peg_._706